Pathway: Pantothenate and CoA biosynthesis - Massilia sp. B-10
KEGG pathway masb00770
Organism: Massilia sp. B-10 (Prokaryotes > Bacteria > Pseudomonadati > Pseudomonadota)
Genes are placed on KEGG's reference pathway by orthology. The organism may not use every step.
Only part of this genome's gene assignments is listed here.
Class: Metabolism > Metabolism of cofactors and vitamins

## Reactions
- 3-Methyl-2-oxobutanoic acid => 2-Dehydropantoate. 5,10-Methylenetetrahydrofolate + 3-Methyl-2-oxobutanoic acid + H2O <=> Tetrahydrofolate + 2-Dehydropantoate (R01226, EC 2.1.2.11). Catalysed by 3-methyl-2-oxobutanoate hydroxymethyltransferase: panB (LP420_24375).
